One subsystem of MEint14260_SEED_model (celawson87/reverseEcology), a genome-scale metabolic model of an organism or community that the file does not name: 18 reactions and 16 genes.
The model file names no subsystems; reactions are grouped by the subsystem or pathway that their identifiers have in BiGG, VMH, KEGG or MetaCyc, so a group may be only a fragment of its pathway.

- (S)-3-Hydroxytetradecanoyl-CoA ⇌ H2O + (2E)-Tetradecenoyl-CoA in the cytosol_0. (S)-3-Hydroxytetradecanoyl-CoA hydro-lyase (EC 4.2.1.74), encoded by kb|g.261655.CDS.98 or kb|g.261655.CDS.1112 or kb|g.261655.CDS.840 or kb|g.261655.CDS.203 or kb|g.261655.CDS.1362 or kb|g.261655.CDS.828 or kb|g.261655.CDS.1121 or kb|g.261655.CDS.707 or kb|g.261655.CDS.1136.
- Lauroyl-CoA + Acetyl-CoA ⇌ CoA + 3-Oxotetradecanoyl-CoA in the cytosol_0. Lauroyl-CoA:acetyl-CoA C-acyltransferase (EC 2.3.1.16), encoded by kb|g.261655.CDS.582 or kb|g.261655.CDS.818 or kb|g.261655.CDS.1406 or kb|g.261655.CDS.402 or kb|g.261655.CDS.1372 or kb|g.261655.CDS.861.
- NAD + (S)-3-Hydroxytetradecanoyl-CoA ⇌ H+ + NADH + 3-Oxotetradecanoyl-CoA in the cytosol_0. (S)-3-Hydroxytetradecanoyl-CoA:NAD+ oxidoreductase (EC 1.1.1.35), encoded by unknown gene and kb|g.261655.CDS.394.
- (S)-Hydroxydecanoyl-CoA + NAD ⇌ H+ + NADH + 3-Oxodecanoyl-CoA in the cytosol_0. (S)-Hydroxydecanoyl-CoA:NAD+ oxidoreductase (EC 1.1.1.35), encoded by unknown gene and kb|g.261655.CDS.394.
- Octanoyl-CoA + Acetyl-CoA ⇌ 3-Oxodecanoyl-CoA + CoA in the cytosol_0. Octanoyl-CoA:acetyl-CoA C-acyltransferase (EC 2.3.1.16), encoded by kb|g.261655.CDS.582 or kb|g.261655.CDS.818 or kb|g.261655.CDS.1406 or kb|g.261655.CDS.402 or kb|g.261655.CDS.1372 or kb|g.261655.CDS.861.
- (S)-Hydroxydecanoyl-CoA ⇌ H2O + (2E)-Decenoyl-CoA in the cytosol_0. (S)-Hydroxydecanoyl-CoA hydro-lyase (EC 4.2.1.74), encoded by kb|g.261655.CDS.98 or kb|g.261655.CDS.1112 or kb|g.261655.CDS.840 or kb|g.261655.CDS.203 or kb|g.261655.CDS.1362 or kb|g.261655.CDS.828 or kb|g.261655.CDS.1121 or kb|g.261655.CDS.707 or kb|g.261655.CDS.1136.
- (S)-3-Hydroxydodecanoyl-CoA ⇌ (2E)-Dodecenoyl-CoA + H2O in the cytosol_0. (S)-3-Hydroxydodecanoyl-CoA hydro-lyase (EC 4.2.1.74), encoded by kb|g.261655.CDS.98 or kb|g.261655.CDS.1112 or kb|g.261655.CDS.840 or kb|g.261655.CDS.203 or kb|g.261655.CDS.1362 or kb|g.261655.CDS.828 or kb|g.261655.CDS.1121 or kb|g.261655.CDS.707 or kb|g.261655.CDS.1136.
- Hexanoyl-CoA + Acetyl-CoA ⇌ 3-Oxooctanoyl-CoA + CoA in the cytosol_0. Hexanoyl-CoA:acetyl-CoA C-acyltransferase (EC 2.3.1.16), encoded by kb|g.261655.CDS.582 or kb|g.261655.CDS.818 or kb|g.261655.CDS.1406 or kb|g.261655.CDS.402 or kb|g.261655.CDS.1372 or kb|g.261655.CDS.861.
- (S)-Hydroxyoctanoyl-CoA + NAD ⇌ H+ + NADH + 3-Oxooctanoyl-CoA in the cytosol_0. (S)-Hydroxyoctanoyl-CoA:NAD+ oxidoreductase (EC 1.1.1.35), encoded by unknown gene and kb|g.261655.CDS.394.
- NAD + (S)-3-Hydroxyhexadecanoyl-CoA ⇌ H+ + 3-Oxopalmitoyl-CoA + NADH in the cytosol_0. (S)-3-Hydroxyhexadecanoyl-CoA:NAD+ oxidoreductase (EC 1.1.1.35), encoded by unknown gene and kb|g.261655.CDS.394.
- Myristoyl-CoA + Acetyl-CoA ⇌ 3-Oxopalmitoyl-CoA + CoA in the cytosol_0. myristoyl-CoA:acetylCoA C-myristoyltransferase (EC 2.3.1.16), encoded by kb|g.261655.CDS.582 or kb|g.261655.CDS.818 or kb|g.261655.CDS.1406 or kb|g.261655.CDS.402 or kb|g.261655.CDS.1372 or kb|g.261655.CDS.861.
- (S)-3-Hydroxydodecanoyl-CoA + NAD ⇌ H+ + NADH + 3-Oxododecanoyl-CoA in the cytosol_0. (S)-3-Hydroxydodecanoyl-CoA:NAD+ oxidoreductase (EC 1.1.1.35), encoded by unknown gene and kb|g.261655.CDS.394.
- Decanoyl-CoA + Acetyl-CoA ⇌ 3-Oxododecanoyl-CoA + CoA in the cytosol_0. Decanoyl-CoA:acetyl-CoA C-acyltransferase (EC 2.3.1.16), encoded by kb|g.261655.CDS.582 or kb|g.261655.CDS.818 or kb|g.261655.CDS.1406 or kb|g.261655.CDS.402 or kb|g.261655.CDS.1372 or kb|g.261655.CDS.861.
- (S)-Hydroxyhexanoyl-CoA ⇌ H2O + (2E)-Hexenoyl-CoA in the cytosol_0. (S)-Hydroxyhexanoyl-CoA hydro-lyase (EC 4.2.1.74), encoded by kb|g.261655.CDS.98 or kb|g.261655.CDS.1112 or kb|g.261655.CDS.840 or kb|g.261655.CDS.203 or kb|g.261655.CDS.1362 or kb|g.261655.CDS.828 or kb|g.261655.CDS.1121 or kb|g.261655.CDS.707 or kb|g.261655.CDS.1136.
- Butyryl-CoA + Acetyl-CoA ⇌ CoA + 3-Oxohexanoyl-CoA in the cytosol_0. Acetyl-CoA:acetyl-CoA C-acetyltransferase (EC 2.3.1.16), encoded by (kb|g.261655.CDS.582 or kb|g.261655.CDS.818 or kb|g.261655.CDS.1406 or kb|g.261655.CDS.402 or kb|g.261655.CDS.1372 or kb|g.261655.CDS.861) or (kb|g.261655.CDS.582 or kb|g.261655.CDS.818 or kb|g.261655.CDS.1406 or kb|g.261655.CDS.1372 or kb|g.261655.CDS.861).
- NAD + (S)-Hydroxyhexanoyl-CoA ⇌ H+ + NADH + 3-Oxohexanoyl-CoA in the cytosol_0. (S)-Hydroxyhexanoyl-CoA:NAD+ oxidoreductase (EC 1.1.1.35), encoded by unknown gene and kb|g.261655.CDS.394.
- (S)-3-Hydroxyhexadecanoyl-CoA ⇌ (2E)-Hexadecenoyl-CoA + H2O in the cytosol_0. (S)-3-Hydroxyhexadecanoyl-CoA hydro-lyase (EC 4.2.1.74), encoded by kb|g.261655.CDS.98 or kb|g.261655.CDS.1112 or kb|g.261655.CDS.840 or kb|g.261655.CDS.203 or kb|g.261655.CDS.1362 or kb|g.261655.CDS.828 or kb|g.261655.CDS.1121 or kb|g.261655.CDS.707 or kb|g.261655.CDS.1136.
- (S)-Hydroxyoctanoyl-CoA ⇌ H2O + (2E)-Octenoyl-CoA in the cytosol_0. (S)-Hydroxyoctanoyl-CoA hydro-lyase (EC 4.2.1.74), encoded by kb|g.261655.CDS.98 or kb|g.261655.CDS.1112 or kb|g.261655.CDS.840 or kb|g.261655.CDS.203 or kb|g.261655.CDS.1362 or kb|g.261655.CDS.828 or kb|g.261655.CDS.1121 or kb|g.261655.CDS.707 or kb|g.261655.CDS.1136.

Subsystem: Fatty acid elongation